UTP and CTP dephosphorylation I in an organism or community that the file does not name
Subsystem of Gallimonas_sp944367465_corn_gapFilled_adapted (ParkinsonLab/Chicken_microbiome), a genome-scale metabolic model of an organism or community that the file does not name. It holds 3 reactions and 19 genes.

1. ATP phosphohydrolase (protein-secreting), EC 7.6.2.2, 3.6.3.44
   H2O + ATP → H+ + ADP + Phosphate  (cytosol)
   Genes: (k141_1010_12478_14046 or k141_1061_3496_1793 or k141_153_4123_2405 or k141_157_2414_993 or k141_434_6248_7729 or k141_500_3073_1490 or k141_700_5270_3534 or k141_700_3522_1738 or k141_958_3_1418) and (k141_1061_1710_4 or k141_958_1580_3436) and (k141_160_860_108 or k141_971_810_1964) and k141_514_1355_4153 and (k141_700_64_942 or k141_968_3353_1974) and k141_968_5127_4279 and k141_968_4255_3380

2. UTP:ammonia ligase(ADP-forming), EC 6.3.4.2
   ATP + NH3 + UTP → 2 H+ + ADP + Phosphate + CTP  (cytosol)
   Genes: k141_91_998_2182

3. UTP:L-glutamine amido-ligase (ADP-forming), EC 6.3.4.2
   H2O + ATP + L-Glutamine + UTP → 2 H+ + ADP + Phosphate + L-Glutamate + CTP  (cytosol)
   Genes: k141_91_998_2182